Cardiolipin Biosynthesis CL(a-13:0/a-13:0/i-12:0/i-20:0)[rac] (SMP0407983)

Organism: Mus musculus
Category: Metabolite Pathway / Metabolic

Summary:
Cardiolipin (CL) is an important component of the inner mitochondrial membrane where it constitutes about 20% of the total lipid composition. It is essential for the optimal function of numerous enzymes that are involved in mitochondrial energy metabolism (Wikipedia). Cardiolipin biosynthesis occurs mainly in the mitochondria, but there also exists an alternative synthesis route for CDP-diacylglycerol that takes place in the endoplasmic reticulum. This second route may supplement this pathway. All membrane-localized enzymes are coloured dark green in the image. First, dihydroxyacetone phosphate (or glycerone phosphate) from glycolysis is used by the cytosolic enzyme glycerol-3-phosphate dehydrogenase [NAD(+)] to synthesize sn-glycerol 3-phosphate. Second, the mitochondrial outer membrane enzyme glycerol-3-phosphate acyltransferase esterifies an acyl-group to the sn-1 position of sn-glycerol 3-phosphate to form 1-acyl-sn-glycerol 3-phosphate (lysophosphatidic acid or LPA). Third, the enzyme 1-acyl-sn-glycerol-3-phosphate acyltransferase converts LPA into phosphatidic acid (PA or 1,2-diacyl-sn-glycerol 3-phosphate) by esterifying an acyl-group to the sn-2 position of the glycerol backbone. PA is then transferred to the inner mitochondrial membrane to continue cardiolipin synthesis. Fourth, magnesium-dependent phosphatidate cytidylyltransferase catalyzes the conversion of PA into CDP-diacylglycerol. Fifth, CDP-diacylglycerol--glycerol-3-phosphate 3-phosphatidyltransferase synthesizes phosphatidylglycerophosphate (PGP). Sixth, phosphatidylglycerophosphatase and protein-tyrosine phosphatase dephosphorylates PGP to form phosphatidylglycerol (PG). Last, cardiolipin synthase catalyzes the synthesis of cardiolipin by transferring a phosphatidyl group from a second CDP-diacylglycerol to PG. It requires a divalent metal cation cofactor.

Reactions among these elements:
1. Dihydroxyacetone phosphate + NADH => Glycerol 3-phosphate + NAD; enzyme: Glycerol-3-phosphate dehydrogenase [NAD(+)], cytoplasmic (Gpd1)
2. Anteisotridecanoyl-CoA + Glycerol 3-phosphate => Coenzyme A + LysoPA(a-13:0/0:0); enzyme: Glycerol-3-phosphate acyltransferase
3. LysoPA(a-13:0/0:0) + Anteisotridecanoyl-CoA => PA(a-13:0/a-13:0) + Coenzyme A; enzyme: 1-Acyl-sn-glycerol-3-phosphate acyltransferase epsilon
4. Cytidine triphosphate + PA(a-13:0/a-13:0) => Pyrophosphate + CDP-DG(a-13:0/a-13:0); enzyme: Phosphatidate cytidylyltransferase 2
5. CDP-DG(a-13:0/a-13:0) + Glycerol 3-phosphate => PGP(a-13:0/a-13:0) + Cytidine monophosphate; enzyme: CDP-diacylglycerol--glycerol-3-phosphate 3-phosphatidyltransferase, mitochondrial

Proteins:
Glycerol-3-phosphate dehydrogenase [NAD(+)], cytoplasmic (Gpd1, P13707); Glycerol-3-phosphate dehydrogenase [NAD(+)], cytoplasmic (Gpd1, Q5DTS5); 1-Acyl-sn-glycerol-3-phosphate acyltransferase epsilon (Agpat5, Q9D1E8); 1-acyl-sn-glycerol-3-phosphate acyltransferase epsilon (Agpat5, Q8CGN6); Phosphatidate cytidylyltransferase 2 (Cds2, Q99L43); Phosphatidate cytidylyltransferase 2 (Cds2, Q6NSU1); CDP-diacylglycerol--glycerol-3-phosphate 3-phosphatidyltransferase, mitochondrial (Pgs1, Q8BHF7); CDP-diacylglycerol--glycerol-3-phosphate 3-phosphatidyltransferase, mitochondrial (Pgs1, Q8R4R7); Phosphatidylglycerophosphatase and protein-tyrosine phosphatase 1 (Ptpmt1, Q66GT5); Phosphatidylglycerophosphatase and protein-tyrosine phosphatase 1 (Ptpmt1, Q9D622); Glycerol-3-phosphate acyltransferase; Cardiolipin synthase

Genes in the diagram:
Gpam, Crls1

Metabolites:
Anteisotridecanoyl-CoA; CDP-DG(a-13:0/a-13:0); CDP-DG(i-12:0/i-20:0); Coenzyme A; Cytidine monophosphate; Cytidine triphosphate; Dihydroxyacetone phosphate; Glycerol 3-phosphate; Hydrogen Ion; LysoPA(a-13:0/0:0); NAD; NADH; PA(a-13:0/a-13:0); PG(16:0/16:0); PGP(a-13:0/a-13:0); Phosphate; Pyrophosphate; Water

References:
PMID 3027100, PMID 3755721, PMID 3015943, PMID 1721057, PMID 16682971, PMID 16141072